Transport reactions in Homo sapiens (part 21 of 22)
Subsystem of blankName (saracardoso/Metabolic_Models), a genome-scale metabolic model of Homo sapiens. It holds 4034 reactions and 586 genes.

- dGDP [cytosol] + dTDP [mitochondria] <=> dGDP [mitochondria] + dTDP [cytosol]. MAR07818, encoded by SLC25A19. MetaNetX MNXR97641.
- dGDP [cytosol] + dUDP [mitochondria] <=> dGDP [mitochondria] + dUDP [cytosol]. MAR07810, encoded by SLC25A19. MetaNetX MNXR97633.
- dCDP [mitochondria] + dGDP [cytosol] <=> dCDP [cytosol] + dGDP [mitochondria]. MAR07824, encoded by SLC25A19. MetaNetX MNXR97644.
- dCDP [cytosol] + dUDP [mitochondria] <=> dCDP [mitochondria] + dUDP [cytosol]. MAR07814, encoded by SLC25A19. MetaNetX MNXR97635.
- dCDP [cytosol] + dTDP [mitochondria] <=> dCDP [mitochondria] + dTDP [cytosol]. MAR07822, encoded by SLC25A19. MetaNetX MNXR97643.
- dATP [cytosol] + dCDP [mitochondria] => dATP [mitochondria] + dCDP [cytosol]. MAR07830, encoded by SLC25A19. MetaNetX MNXR97652.
- ADP [mitochondria] + dCDP [cytosol] => ADP [cytosol] + dCDP [mitochondria]. MAR07825, encoded by SLC25A19. MetaNetX MNXR97646.
- dCDP [mitochondria] + dUTP [cytosol] => dCDP [cytosol] + dUTP [mitochondria]. MAR07832, encoded by SLC25A19. MetaNetX MNXR97654.
- ATP [mitochondria] + dCDP [cytosol] => ATP [cytosol] + dCDP [mitochondria]. MAR07826, encoded by SLC25A19. MetaNetX MNXR97647.
- dCDP [mitochondria] + dTTP [cytosol] => dCDP [cytosol] + dTTP [mitochondria]. MAR07840, encoded by SLC25A19. MetaNetX MNXR97664.
- dCDP [mitochondria] + dCTP [cytosol] => dCDP [cytosol] + dCTP [mitochondria]. MAR07841, encoded by SLC25A19. MetaNetX MNXR97204.
- dCDP [mitochondria] + dGTP [cytosol] => dCDP [cytosol] + dGTP [mitochondria]. MAR07852, encoded by SLC25A19. MetaNetX MNXR97676.
- ATP [mitochondria] + dTDP [cytosol] => ATP [cytosol] + dTDP [mitochondria]. MAR07815, encoded by SLC25A19. MetaNetX MNXR97639.
- dTDP [mitochondria] + dUTP [cytosol] => dTDP [cytosol] + dUTP [mitochondria]. MAR07827, encoded by SLC25A19. MetaNetX MNXR97649.
- ADP [mitochondria] + dTDP [cytosol] => ADP [cytosol] + dTDP [mitochondria]. MAR07816, encoded by SLC25A19. MetaNetX MNXR97640.
- dTDP [mitochondria] + dTTP [cytosol] => dTDP [cytosol] + dTTP [mitochondria]. MAR07836, encoded by SLC25A19. MetaNetX MNXR97660.
- dTDP [cytosol] => dTDP [nucleus]. MAR07856, no gene assigned. MetaNetX MNXR97803. Closed in the default model.
- dATP [cytosol] + dTDP [mitochondria] => dATP [mitochondria] + dTDP [cytosol]. MAR07848, encoded by SLC25A19. MetaNetX MNXR97673.
- dGTP [cytosol] + dTDP [mitochondria] => dGTP [mitochondria] + dTDP [cytosol]. MAR07850, encoded by SLC25A19. MetaNetX MNXR97675.
- ATP [mitochondria] + dUDP [cytosol] => ATP [cytosol] + dUDP [mitochondria]. MAR06334, encoded by SLC25A19. PMID 14598172. MetaNetX MNXR97637.
- dUDP [mitochondria] + dUTP [cytosol] => dUDP [cytosol] + dUTP [mitochondria]. MAR07828, encoded by SLC25A19. MetaNetX MNXR97650.
- ADP [mitochondria] + dUDP [cytosol] => ADP [cytosol] + dUDP [mitochondria]. MAR06337, encoded by SLC25A19. PMID 14598172. MetaNetX MNXR97636.
- dTTP [cytosol] + dUDP [mitochondria] => dTTP [mitochondria] + dUDP [cytosol]. MAR07835, encoded by SLC25A19. MetaNetX MNXR97659.
- dUDP [cytosol] => dUDP [nucleus]. MAR07858, no gene assigned. MetaNetX MNXR97812. Closed in the default model.
- dATP [cytosol] + dUDP [mitochondria] => dATP [mitochondria] + dUDP [cytosol]. MAR07839, encoded by SLC25A19. MetaNetX MNXR97663.
- dCTP [cytosol] + dUDP [mitochondria] => dCTP [mitochondria] + dUDP [cytosol]. MAR07842, encoded by SLC25A19. MetaNetX MNXR97665.
- dGTP [cytosol] + dUDP [mitochondria] => dGTP [mitochondria] + dUDP [cytosol]. MAR07849, encoded by SLC25A19. MetaNetX MNXR97674.
- dGDP [mitochondria] + dUTP [cytosol] => dGDP [cytosol] + dUTP [mitochondria]. MAR07829, encoded by SLC25A19. MetaNetX MNXR97651.
- ATP [mitochondria] + dGDP [cytosol] => ATP [cytosol] + dGDP [mitochondria]. MAR06333, encoded by SLC25A19. PMID 14598172. MetaNetX MNXR97648.
- dGDP [mitochondria] + dTTP [cytosol] => dGDP [cytosol] + dTTP [mitochondria]. MAR07837, encoded by SLC25A19. MetaNetX MNXR97661.
- ADP [mitochondria] + dGDP [cytosol] => ADP [cytosol] + dGDP [mitochondria]. MAR06336, encoded by SLC25A19. PMID 14598172. MetaNetX MNXR106294.
- dCTP [cytosol] + dGDP [mitochondria] => dCTP [mitochondria] + dGDP [cytosol]. MAR07843, encoded by SLC25A19. MetaNetX MNXR97666.
- dGDP [mitochondria] + dGTP [cytosol] => dGDP [cytosol] + dGTP [mitochondria]. MAR07851, encoded by SLC25A19. MetaNetX MNXR97327.
- dATP [cytosol] + dGDP [mitochondria] => dATP [mitochondria] + dGDP [cytosol]. MAR07853, encoded by SLC25A19. MetaNetX MNXR97677.
- D-ornithine [cytosol] => D-ornithine [peroxisome]. MAR09179, no gene assigned. Closed in the default model.
- D-ornithine [peroxisome] + H+ [cytosol] <=> D-ornithine [cytosol] + H+ [peroxisome]. Transport of Ornithine, Peroxisomal, no gene assigned. PMID 12807890.
- N-acetylneuraminate [cytosol] <=> N-acetylneuraminate [nucleus]. MAR05424, no gene assigned. Rhea 28994, 28991; MetaNetX MNXR95292.
- PI pool [cytosol] <=> PI pool [nucleus]. MAR08828, no gene assigned. MetaNetX MNXR102336.
- GMP [cytosol] => GMP [nucleus]. MAR08894, no gene assigned. MetaNetX MNXR100386. Closed in the default model.
- H+ [cytosol] + N-acetylneuraminate [cytosol] <=> H+ [lysosome] + N-acetylneuraminate [lysosome]. MAR07196, encoded by SLC17A5. Rhea 28990, 28987; MetaNetX MNXR95291.
- GMP [cytosol] => GMP [lysosome]. MAR07727, no gene assigned. Closed in the default model.
- GMP [cytosol] <=> GMP [Golgi apparatus]. MAR07331, no gene assigned. MetaNetX MNXR100386.
- GDP-L-fucose [cytosol] + GMP [Golgi apparatus] <=> GDP-L-fucose [Golgi apparatus] + GMP [cytosol]. MAR07733, encoded by SLC35C1. MetaNetX MNXR100089.
- PS-LD pool [cytosol] => PS-LD pool [endoplasmic reticulum]. MAR00466, no gene assigned. MetaNetX MNXR103316. Closed in the default model.
- PI pool [cytosol] => PI pool [endoplasmic reticulum]. MAR00467, no gene assigned. Closed in the default model.
- 7alpha-hydroxycholest-4-en-3-one [cytosol] => 7alpha-hydroxycholest-4-en-3-one [endoplasmic reticulum]. MAR01672, no gene assigned. PMID 12543708. MetaNetX MNXR105234. Closed in the default model.
- 7alpha-hydroxycholest-4-en-3-one [endoplasmic reticulum] + ATP [endoplasmic reticulum] + H2O [endoplasmic reticulum] => 7alpha-hydroxycholest-4-en-3-one [cytosol] + ADP [endoplasmic reticulum] + H+ [endoplasmic reticulum] + Pi [endoplasmic reticulum]. Active Transport, no gene assigned. PMID 12543708. MetaNetX MNXR105427. Closed in the default model.
- 7alpha-hydroxycholest-4-en-3-one [cytosol] + ATP [cytosol] + H2O [cytosol] => ADP [cytosol] + H+ [cytosol] + Pi [cytosol] + 7alpha-hydroxycholest-4-en-3-one [extracellular]. Transport of 7Alpha-Hydroxycholest-4-En-3-One, Active Transport, encoded by ABCB11 or ABCC3 or ABCC11. PMID 19498215. Closed in the default model.
- 7alpha-hydroxycholest-4-en-3-one [cytosol] + Na+ [cytosol] <=> Na+ [extracellular] + 7alpha-hydroxycholest-4-en-3-one [extracellular]. Transport of 7Alpha-Hydroxycholest-4-En-3-One, Sodium Symport, encoded by SLC10A1. PMID 19498215.
- apoB100 [cytosol] => apoB100 [endoplasmic reticulum]. MAR05203, no gene assigned. PMID 12006608. Closed in the default model.
- apoE [cytosol] => apoE [endoplasmic reticulum]. MAR05211, no gene assigned. PMID 12006608. Closed in the default model.
- etiocholanolone [cytosol] <=> etiocholanolone [endoplasmic reticulum]. MAR09177, no gene assigned.
- ATP [cytosol] + etiocholanolone [endoplasmic reticulum] + H2O [cytosol] => ADP [cytosol] + etiocholanolone [cytosol] + H+ [cytosol] + Pi [cytosol]. Transport of 3Alpha-Hydroxy-5Beta-Androstan-17-One, Endoplasmatic Reticulum, no gene assigned. PMID 15290871. Closed in the default model.
- ATP [cytosol] + etiocholanolone [cytosol] + H2O [cytosol] => ADP [cytosol] + etiocholanolone [extracellular] + H+ [cytosol] + Pi [cytosol]. Transport of 3Alpha-Hydroxy-5Beta-Androstan-17-One, Extracellular, encoded by ABCB1. PMID 15290871.
- Pristanoyl Coenzyme A [peroxisome] <=> Pristanoyl Coenzyme A [cytosol]. Transport of Pristanoyl Coenzyme A, Peroxisomal, no gene assigned. MetaNetX MNXR103184.
- ATP [cytosol] + H2O [cytosol] + Pristanoyl Coenzyme A [cytosol] => ADP [cytosol] + H+ [cytosol] + Pi [cytosol] + Pristanoyl Coenzyme A [peroxisome]. Transport of Pristanoylcoa from Cytosol to Peroxisomes., encoded by ABCD3. PMID 11356164. MetaNetX MNXR103183.
- ATP [cytosol] + H2O [cytosol] + PS-LD pool [extracellular] => ADP [cytosol] + H+ [cytosol] + Pi [cytosol] + PS-LD pool [cytosol]. Phosphatidylserine Flippase, encoded by ATP8A1 or ATP10A. PMID 10198212, 10856717, 11353404. MetaNetX MNXR103247.
- ATP [cytosol] + H2O [cytosol] + PS-LD pool [cytosol] => ADP [cytosol] + H+ [cytosol] + Pi [cytosol] + PS-LD pool [mitochondria]. Phosphatidylserine Flippase, encoded by ATP8A1 or ATP10A. PMID 10198212, 10856717, 11353404. MetaNetX MNXR103249.
- PS-LD pool [extracellular] <=> PS-LD pool [cytosol]. Transport of Phosphatidylserine (EC 2.7.8.8), no gene assigned. MetaNetX MNXR103316.
- ATP [cytosol] + H2O [cytosol] + PS-LD pool [cytosol] => ADP [cytosol] + H+ [cytosol] + Pi [cytosol] + PS-LD pool [extracellular]. Phosphatidylserine Transport by ABCa1, encoded by ABCA1.
- cholesterol-ester pool [extracellular] <=> cholesterol-ester pool [cytosol]. Cholesterol Ester Transporter, no gene assigned. PMID 12840657. MetaNetX MNXR105236.
- cholesterol-ester pool [cytosol] => cholesterol-ester pool [extracellular]. Transport of Cholesterol Ester, no gene assigned. Closed in the default model.
- HCO3- [cytosol] <=> HCO3- [mitochondria]. Free Diffusion, no gene assigned. PMID 911815. Rhea 28698, 28695; MetaNetX MNXR100484.
- cobamide-coenzyme [cytosol] => cobamide-coenzyme [extracellular]. Release of B12 by SIMPle Diffusion, no gene assigned. MetaNetX MNXR96480. Closed in the default model.
- cobamide-coenzyme [extracellular] => cobamide-coenzyme [cytosol]. Transport of Adenosylcobalamin into the Intestine, encoded by CUBN and CBLIF and AMN. PMID 19832808. Closed in the default model.
- H+ [extracellular] + Glycylproline [extracellular] => H+ [cytosol] + Glycylproline [cytosol]. Transport of Glycylproline by the Apical Pept1 Amino Acid Transporters, encoded by SLC15A1. PMID 7858848, 14965252, 14977407, 10330047. MetaNetX MNXR100359. Closed in the default model.
- Glycylproline [cytosol] <=> Glycylproline [extracellular]. Transport of Glycylproline, no gene assigned. PMID 24870542.
- H+ [extracellular] + Leucylleucine [extracellular] => H+ [cytosol] + Leucylleucine [cytosol]. Transport of Leucylleucine by the Apical Pept1 Amino Acid Transporters, encoded by SLC15A1. PMID 7858848, 14965252, 14977407, 10330047. MetaNetX MNXR101051. Closed in the default model.
- Leucylleucine [cytosol] <=> Leucylleucine [extracellular]. Transport of Leucylleucine, Reversible, no gene assigned. PMID 24870542.
- H+ [extracellular] + L-Prolinylglycine [extracellular] => H+ [cytosol] + L-Prolinylglycine [cytosol]. Transport of Prolylglycine by the Apical Pept1 Amino Acid Transporters, encoded by SLC15A1. PMID 7858848, 14965252, 14977407, 10330047. MetaNetX MNXR103189. Closed in the default model.
- L-Prolinylglycine [cytosol] <=> L-Prolinylglycine [extracellular]. Transport of Prolylglycine, no gene assigned. PMID 24870542.
- ATP [cytosol] + H2O [cytosol] + retinal [extracellular] => ADP [cytosol] + H+ [cytosol] + Pi [cytosol] + retinal [cytosol]. Vitamin Transport by ABCa4, encoded by ABCA4. Closed in the default model.
- retinal [cytosol] <=> retinal [extracellular]. Transport of Retinal, no gene assigned. PMID 24870542.
- Na+ [cytosol] + O-propanoylcarnitine [cytosol] => Na+ [extracellular] + O-propanoylcarnitine [extracellular]. Transport of O-Propanoylcarnitine, encoded by SLC22A5.
- O-propanoylcarnitine [extracellular] => O-propanoylcarnitine [cytosol]. Transport of O-Propanoylcarnitine, no gene assigned. Closed in the default model.
- O-propanoylcarnitine [cytosol] => O-propanoylcarnitine [extracellular]. Transport of O-Propanoylcarnitine, Sodium Symport, no gene assigned. Closed in the default model.
- (6Z,9Z)-octadecadienoylcarnitine [cytosol] + Na+ [cytosol] => Na+ [extracellular] + (6Z,9Z)-octadecadienoylcarnitine [extracellular]. Transport of 6Z,9Z-Octadecadienoylcarnitine, encoded by SLC22A5.
- (6Z,9Z)-octadecadienoylcarnitine [extracellular] <=> (6Z,9Z)-octadecadienoylcarnitine [cytosol]. Transport of 6Z,9Z-Octadecadienoylcarnitine, no gene assigned.
- Na+ [cytosol] + octadecenoylcarnitine(5) [cytosol] => Na+ [extracellular] + octadecenoylcarnitine(5) [extracellular]. Transport of L-Oleoylcarnitine, encoded by SLC22A5.
- octadecenoylcarnitine(5) [extracellular] <=> octadecenoylcarnitine(5) [cytosol]. Transport of L-Oleoylcarnitine, no gene assigned.
- Na+ [cytosol] + stearoylcarnitine [cytosol] => Na+ [extracellular] + stearoylcarnitine [extracellular]. Transport of O-Octadecanoyl-R-Carnitine, encoded by SLC22A5.
- stearoylcarnitine [extracellular] <=> stearoylcarnitine [cytosol]. Transport of O-Octadecanoyl-R-Carnitine, no gene assigned.
- Na+ [cytosol] + palmitoleoyl-carnitine [cytosol] => Na+ [extracellular] + palmitoleoyl-carnitine [extracellular]. Transport of Palmitoleoyl-Carnitine, encoded by SLC22A5.
- palmitoleoyl-carnitine [extracellular] <=> palmitoleoyl-carnitine [cytosol]. Transport of Palmitoleoyl-Carnitine, no gene assigned.
- (9E)-octadecenoylcarnitine [cytosol] + Na+ [cytosol] => Na+ [extracellular] + (9E)-octadecenoylcarnitine [extracellular]. Transport of Elaidic Carnitine, Sodium Symport (EC 3.1.1.4), no gene assigned. Closed in the default model.
- (9E)-octadecenoylcarnitine [extracellular] <=> (9E)-octadecenoylcarnitine [cytosol]. Transport of Elaidic Carnitine, no gene assigned.
- (9E)-octadecenoylcarnitine [cytosol] => (9E)-octadecenoylcarnitine [extracellular]. Transport of Elaidic Carnitine by Diffusion, no gene assigned. Closed in the default model.
- Na+ [cytosol] + tetradecenoylcarnitine(5) [cytosol] => Na+ [extracellular] + tetradecenoylcarnitine(5) [extracellular]. Transport of Tetradecanoyl Carnitine, Sodium Symport (EC 3.1.1.4), no gene assigned. Closed in the default model.
- tetradecenoylcarnitine(5) [extracellular] <=> tetradecenoylcarnitine(5) [cytosol]. Transport of Tetradecanoyl Carnitine, no gene assigned.
- 12(S)-HPETE [cytosol] + ATP [cytosol] + H2O [cytosol] => 12(S)-HPETE [extracellular] + ADP [cytosol] + H+ [cytosol] + Pi [cytosol]. Transport of 12-Hydroperoxyeicosa-5, 8, 10, 14-Tetraenoate, by FATP (EC 3.1.1.4), no gene assigned. PMID 9831619, 5555776, 23104810. Closed in the default model.
- 12(S)-HPETE [extracellular] => 12(S)-HPETE [cytosol]. Transport of 12-Hydroperoxyeicosa-5, 8, 10, 14-Tetraenoate, by Diffusion, no gene assigned. PMID 17494091, 17164132, 8593700.
- 15(S)-HPETE [cytosol] + ATP [cytosol] + H2O [cytosol] => ADP [cytosol] + H+ [cytosol] + Pi [cytosol] + 15(S)-HPETE [extracellular]. Transport of 15(S)-HPETE, Active Transport (EC 3.1.1.4), no gene assigned. PMID 23104810. Closed in the default model.
- 15(S)-HPETE [extracellular] => 15(S)-HPETE [cytosol]. Transport of 15(S)-HPETE, Diffusion, no gene assigned. PMID 17494091, 17164132, 8593700.
- 5-aminolevulinate [cytosol] + 2 H+ [cytosol] <=> 2 H+ [extracellular] + 5-aminolevulinate [extracellular]. Transport of 5-Amino-4-Oxopentanoate, Proton Symport (EC 3.1.1.4), no gene assigned. PMID 11752223.
- H+ [extracellular] + 5-aminolevulinate [extracellular] => 5-aminolevulinate [cytosol] + H+ [cytosol]. 5-Aminolevulinate Transport in via Proton Symport, no gene assigned. PMID 21749716. MetaNetX MNXR95061. Closed in the default model.
- 11,12-EET [cytosol] + ATP [cytosol] + H2O [cytosol] => ADP [cytosol] + H+ [cytosol] + Pi [cytosol] + 11,12-EET [extracellular]. Transport of 11, 12-EET, FATP, no gene assigned. PMID 23104810. Closed in the default model.
- 11,12-EET [extracellular] => 11,12-EET [cytosol]. Transport of 11, 12-EET, Diffusion, no gene assigned. PMID 17494091, 17164132, 8593700.
- 14,15-EET [cytosol] + ATP [cytosol] + H2O [cytosol] => ADP [cytosol] + H+ [cytosol] + Pi [cytosol] + 14,15-EET [extracellular]. Transport of 14, 15-EET, Active Transport, no gene assigned. PMID 9831619, 5555776, 23104810. Closed in the default model.
- 14,15-EET [extracellular] => 14,15-EET [cytosol]. Transport of 14, 15-EET, Diffusion, no gene assigned. PMID 17494091, 17164132, 8593700.
- 12(S)-HHT [cytosol] + ATP [cytosol] + H2O [cytosol] => ADP [cytosol] + H+ [cytosol] + Pi [cytosol] + 12(S)-HHT [extracellular]. Transport of 12S-HHT, FATP, no gene assigned. PMID 24653705, 9831619, 5555776, 23104810.
- 12(S)-HHT [extracellular] => 12(S)-HHT [cytosol]. Transport of 12S-HHT by Diffusion, no gene assigned. PMID 17494091, 17164132, 8593700. Closed in the default model.
- 15(S)-HETrE [cytosol] + ATP [cytosol] + H2O [cytosol] => ADP [cytosol] + H+ [cytosol] + Pi [cytosol] + 15(S)-HETrE [extracellular]. Transport of 15-Hydroxy- (8Z, 11Z, 13E)-Eicosatrienoate, Active Transport, no gene assigned. PMID 24653705, 9831619, 5555776, 23104810. Closed in the default model.
- ATP [cytosol] + H2O [cytosol] + 15(S)-HETrE [extracellular] => 15(S)-HETrE [cytosol] + ADP [cytosol] + H+ [cytosol] + Pi [cytosol]. Transport of 15-Hydroxy- (8Z, 11Z, 13E)-Eicosatrienoate, Active, encoded by SLC27A5 or SLC27A6 or SLC27A1 or SLC27A2 or SLC27A3 or SLC27A4. PMID 16868315, 17901542, 16357361, 17495600.
- 15(S)-HEPE [cytosol] + ATP [cytosol] + H2O [cytosol] => ADP [cytosol] + H+ [cytosol] + Pi [cytosol] + 15(S)-HEPE [extracellular]. Transport of 15(S)-HEPE, Active Transport, no gene assigned. PMID 24653705, 9831619, 5555776, 23104810. Closed in the default model.
- 15(S)-HEPE [extracellular] => 15(S)-HEPE [cytosol]. Transport of 15(S)-HEPE, Diffusion, no gene assigned. PMID 17494091, 17164132, 8593700.
- 14,15-DiHETE [cytosol] + ATP [cytosol] + H2O [cytosol] => ADP [cytosol] + H+ [cytosol] + Pi [cytosol] + 14,15-DiHETE [extracellular]. Transport of 14, 15-DIHETE, Active Transport, no gene assigned. PMID 24653705, 9831619, 5555776, 23104810.
- 14,15-DiHETE [extracellular] => 14,15-DiHETE [cytosol]. Transport of 14, 15-DIHETE, Diffusion, no gene assigned. PMID 17494091, 17164132, 8593700. Closed in the default model.
- chloride [extracellular] + malonate [cytosol] => chloride [cytosol] + malonate [extracellular]. Malonate Transport, Antiport with Chloride, no gene assigned. PMID 3627105. Closed in the default model.
- P-Cresol Sulfate [cytosol] => P-Cresol Sulfate [extracellular]. Secretion of P-Cresol Sulfate, no gene assigned. PMID 21343587.
- P-Cresol Sulfate [extracellular] => P-Cresol Sulfate [cytosol]. Uptake of P-Cresol Sulfate, no gene assigned. PMID 21343587. Closed in the default model.
- 3-Hydroxycinnamic Acid [extracellular] => 3-Hydroxycinnamic Acid [cytosol]. 3-Hydroxycinnamic Acid Uptake, no gene assigned. PMID 12904817. Closed in the default model.
- 3-Hydroxycinnamic Acid [cytosol] => 3-Hydroxycinnamic Acid [extracellular]. 3-Hydroxycinanmic Acid Secretion, no gene assigned. PMID 12904817. Closed in the default model.
- 3-Hydroxyphenylpropionic Acid (3-Hppa) [extracellular] => 3-Hydroxyphenylpropionic Acid (3-Hppa) [cytosol]. 3-Hydroxyphenylpropionic Acid Uptake, no gene assigned. PMID 12904817, 12663291. Closed in the default model.
- 3-Hydroxyphenylpropionic Acid (3-Hppa) [cytosol] => 3-Hydroxyphenylpropionic Acid (3-Hppa) [extracellular]. 3-Hydroxyphenylpropionic Acid Secretion, no gene assigned. PMID 12904817, 12663291. Closed in the default model.
- normetanephrine [extracellular] => normetanephrine [cytosol]. Transport of L-Normetanephrine, no gene assigned. PMID 24870542. Closed in the default model.
- 2 ATP [cytosol] + 2 H2O [cytosol] + 3 normetanephrine [cytosol] => 2 ADP [cytosol] + 2 H+ [cytosol] + 2 Pi [cytosol] + 3 normetanephrine [extracellular]. L-Normetanephrine Seceretion via Secretory Vesicle (ATP Driven), no gene assigned. PMID 21749716. MetaNetX MNXR102002.
- H+ [extracellular] + N-acetylneuraminate [extracellular] => H+ [cytosol] + N-acetylneuraminate [cytosol]. N-Acetylneuraminate Proton Symport (EC 3.1.4.12), no gene assigned. PMID 21749716. Rhea 28989, 28987; MetaNetX MNXR95291. Closed in the default model.
- N-acetylneuraminate [cytosol] => N-acetylneuraminate [extracellular]. N-Acetylneuraminate Export, no gene assigned. PMID 25901891. Rhea 28992, 28991.
- PI pool [cytosol] => PI pool [extracellular]. Transport of 1-Phosphatidyl-1D-Myo-Inositol, no gene assigned. PMID 8145081. Closed in the default model.
- PI pool [extracellular] => PI pool [cytosol]. Transport of 1-Phosphatidyl-1D-Myo-Inositol, Vescicular (EC 3.6.3.44, 3.6.3.1), no gene assigned. PMID 10856719.
- 1-Palmitoylglycerophosphoinositol [cytosol] => 1-Palmitoylglycerophosphoinositol [extracellular]. Transport of 1-Palmitoylglycerophosphoinositol, no gene assigned. PMID 8145081. Closed in the default model.
- 1-Palmitoylglycerophosphoinositol [extracellular] => 1-Palmitoylglycerophosphoinositol [cytosol]. Transport of 1-Palmitoylglycerophosphoinositol, Vescicular, no gene assigned. PMID 10856719. Closed in the default model.
- 1-Arachidonoylglycerophosphoinositol [cytosol] => 1-Arachidonoylglycerophosphoinositol [extracellular]. Transport of 1-Arachidonoylglycerophosphoinositol, no gene assigned. PMID 8145081. Closed in the default model.
- 1-Arachidonoylglycerophosphoinositol [extracellular] => 1-Arachidonoylglycerophosphoinositol [cytosol]. Transport of 1-Arachidonoylglycerophosphoinositol, Vescicular, no gene assigned. PMID 10856719. Closed in the default model.
- 1-Stearoylglycerophosphoinositol [cytosol] => 1-Stearoylglycerophosphoinositol [extracellular]. Transport of 1-Stearoylglycerophosphoinositol, no gene assigned. PMID 8145081. Closed in the default model.
- 1-Stearoylglycerophosphoinositol [extracellular] => 1-Stearoylglycerophosphoinositol [cytosol]. Transport of 1-Stearoylglycerophosphoinositol, Vescicular, no gene assigned. PMID 10856719. Closed in the default model.
- ATP [cytosol] + H2O [cytosol] + 1-Docosahexenoylglycerophosphocholine (Delta 4, 7, 10, 13, 16, 19), Sn1-Lpc (22:6) [cytosol] => ADP [cytosol] + H+ [cytosol] + Pi [cytosol] + 1-Docosahexenoylglycerophosphocholine (Delta 4, 7, 10, 13, 16, 19), Sn1-Lpc (22:6) [extracellular]. Transport of 1-Docosahexenoylglycerophosphocholine (Delta 4, 7, 10, 13, 16, 19), Sn1-Lpc (22:6) (EC 3.6.3.44, 3.6.3.1), encoded by ABCB4 or ATP8B1 or ATP8B2 or ABCA1 or ATP10A. PMID 9070263, 11355874, 25947375. Closed in the default model.
- 1-Docosahexenoylglycerophosphocholine (Delta 4, 7, 10, 13, 16, 19), Sn1-Lpc (22:6) [extracellular] => 1-Docosahexenoylglycerophosphocholine (Delta 4, 7, 10, 13, 16, 19), Sn1-Lpc (22:6) [cytosol]. Transport of 1-Docosahexenoylglycerophosphocholine (Delta 4, 7, 10, 13, 16, 19), Sn1-Lpc (22:6), Vescicular (EC 3.6.3.44, 3.6.3.1), no gene assigned. PMID 10856719. Closed in the default model.
- ATP [cytosol] + H2O [cytosol] + 2-Linoleoylglycerophosphocholine [cytosol] => ADP [cytosol] + H+ [cytosol] + Pi [cytosol] + 2-Linoleoylglycerophosphocholine [extracellular]. Transport of 2-Linoleoylglycerophosphocholine (EC 3.6.3.44, 3.6.3.1), encoded by ABCB4 or ATP8B1 or ATP8B2 or ABCA1 or ATP10A. PMID 9070263, 11355874, 25947375. Closed in the default model.
- 2-Linoleoylglycerophosphocholine [extracellular] => 2-Linoleoylglycerophosphocholine [cytosol]. Transport of 2-Linoleoylglycerophosphocholine, Vescicular, no gene assigned. PMID 10856719. Closed in the default model.
- ATP [cytosol] + H2O [cytosol] + 2-Oleoylglycerophosphocholine [cytosol] => ADP [cytosol] + H+ [cytosol] + Pi [cytosol] + 2-Oleoylglycerophosphocholine [extracellular]. Transport of 2-Oleoylglycerophosphocholine (EC 3.6.3.44, 3.6.3.1), encoded by ABCB4 or ATP8B1 or ATP8B2 or ABCA1 or ATP10A. PMID 9070263, 11355874, 25947375. Closed in the default model.
- 2-Oleoylglycerophosphocholine [extracellular] => 2-Oleoylglycerophosphocholine [cytosol]. Transport of 2-Oleoylglycerophosphocholine, Vescicular, no gene assigned. PMID 10856719. Closed in the default model.
- ATP [cytosol] + H2O [cytosol] + 2-Stearoylglycerophosphocholine [cytosol] => ADP [cytosol] + H+ [cytosol] + Pi [cytosol] + 2-Stearoylglycerophosphocholine [extracellular]. Transport of 2-Stearoylglycerophosphocholine (EC 3.6.3.44, 3.6.3.1), encoded by ABCB4 or ATP8B1 or ATP8B2 or ABCA1 or ATP10A. PMID 9070263, 11355874, 25947375. Closed in the default model.
- 2-Stearoylglycerophosphocholine [extracellular] => 2-Stearoylglycerophosphocholine [cytosol]. Transport of 2-Stearoylglycerophosphocholine, Vescicular, no gene assigned. PMID 10856719. Closed in the default model.
- ATP [cytosol] + H2O [cytosol] + 1-Arachidonoyl-Glycero-3-Phosphocholine [cytosol] => ADP [cytosol] + H+ [cytosol] + Pi [cytosol] + 1-Arachidonoyl-Glycero-3-Phosphocholine [extracellular]. Transport of 1-Arachidonoyl-Glycero-3-Phosphocholine (EC 3.6.3.44, 3.6.3.1), encoded by ABCB4 or ATP8B1 or ATP8B2 or ABCA1 or ATP10A. PMID 9070263, 11355874, 25947375. Closed in the default model.
- 1-Arachidonoyl-Glycero-3-Phosphocholine [extracellular] => 1-Arachidonoyl-Glycero-3-Phosphocholine [cytosol]. Transport of 1-Arachidonoyl-Glycero-3-Phosphocholine, Vescicular, no gene assigned. PMID 10856719. Closed in the default model.
- ATP [cytosol] + H2O [cytosol] + 1-Docosahexaenoylglycerophosphocholine [cytosol] => ADP [cytosol] + H+ [cytosol] + Pi [cytosol] + 1-Docosahexaenoylglycerophosphocholine [extracellular]. Transport of 1-Docosahexaenoylglycerophosphocholine (EC 3.6.3.44, 3.6.3.1), encoded by ABCB4 or ATP8B1 or ATP8B2 or ABCA1 or ATP10A. PMID 9070263, 11355874, 25947375. Closed in the default model.
- 1-Docosahexaenoylglycerophosphocholine [extracellular] => 1-Docosahexaenoylglycerophosphocholine [cytosol]. Transport of 1-Docosahexaenoylglycerophosphocholine, Vescicular, no gene assigned. PMID 10856719. Closed in the default model.
- ATP [cytosol] + H2O [cytosol] + 1-Eicosadienoylglycerophosphocholine (Delta 11,14) [cytosol] => ADP [cytosol] + H+ [cytosol] + Pi [cytosol] + 1-Eicosadienoylglycerophosphocholine (Delta 11,14) [extracellular]. Transport of 1-Eicosadienoylglycerophosphocholine (Delta 11, 14) (EC 3.6.3.44, 3.6.3.1), encoded by ABCB4 or ATP8B1 or ATP8B2 or ABCA1 or ATP10A. PMID 9070263, 11355874, 25947375. Closed in the default model.
- 1-Eicosadienoylglycerophosphocholine (Delta 11,14) [extracellular] => 1-Eicosadienoylglycerophosphocholine (Delta 11,14) [cytosol]. Transport of 1-Eicosadienoylglycerophosphocholine (Delta 11, 14), Vescicular, no gene assigned. PMID 10856719. Closed in the default model.
- ATP [cytosol] + H2O [cytosol] + 1-Eicosatrienoylglycerophosphocholine (Delta 11, 14, 17) [cytosol] => ADP [cytosol] + H+ [cytosol] + Pi [cytosol] + 1-Eicosatrienoylglycerophosphocholine (Delta 11, 14, 17) [extracellular]. Transport of 1-Eicosatrienoylglycerophosphocholine (Delta 11, 14, 17) (EC 3.6.3.44, 3.6.3.1), encoded by ABCB4 or ATP8B1 or ATP8B2 or ABCA1 or ATP10A. PMID 9070263, 11355874, 25947375. Closed in the default model.
- 1-Eicosatrienoylglycerophosphocholine (Delta 11, 14, 17) [extracellular] => 1-Eicosatrienoylglycerophosphocholine (Delta 11, 14, 17) [cytosol]. Transport of 1-Eicosatrienoylglycerophosphocholine (Delta 11, 14, 17), Vescicular, no gene assigned. PMID 10856719. Closed in the default model.
- ATP [cytosol] + H2O [cytosol] + 1-Heptadecanoylglycerophosphocholine [cytosol] => ADP [cytosol] + H+ [cytosol] + Pi [cytosol] + 1-Heptadecanoylglycerophosphocholine [extracellular]. Transport of 1-Heptadecanoylglycerophosphocholine (EC 3.6.3.44, 3.6.3.1), encoded by ABCB4 or ATP8B1 or ATP8B2 or ABCA1 or ATP10A. PMID 9070263, 11355874, 25947375. Closed in the default model.
- 1-Heptadecanoylglycerophosphocholine [extracellular] => 1-Heptadecanoylglycerophosphocholine [cytosol]. Transport of 1-Heptadecanoylglycerophosphocholine, Vescicular, no gene assigned. PMID 10856719. Closed in the default model.
- ATP [cytosol] + H2O [cytosol] + 1-Linoleoylglycerophosphocholine (Delta 9,12) [cytosol] => ADP [cytosol] + H+ [cytosol] + Pi [cytosol] + 1-Linoleoylglycerophosphocholine (Delta 9,12) [extracellular]. Transport of 1-Linoleoylglycerophosphocholine (Delta 9, 12) (EC 3.6.3.44, 3.6.3.1), encoded by ABCB4 or ATP8B1 or ATP8B2 or ABCA1 or ATP10A. PMID 9070263, 11355874, 25947375. Closed in the default model.
- 1-Linoleoylglycerophosphocholine (Delta 9,12) [extracellular] => 1-Linoleoylglycerophosphocholine (Delta 9,12) [cytosol]. Transport of 1-Linoleoylglycerophosphocholine (Delta 9, 12), Vescicular (EC 3.6.3.44, 3.6.3.1), no gene assigned. PMID 10856719. Closed in the default model.
- ATP [cytosol] + H2O [cytosol] + 1-Myristoylglycerophosphocholine [cytosol] => ADP [cytosol] + H+ [cytosol] + Pi [cytosol] + 1-Myristoylglycerophosphocholine [extracellular]. Transport of 1-Myristoylglycerophosphocholine (EC 3.6.3.44, 3.6.3.1), encoded by ABCB4 or ATP8B1 or ATP8B2 or ABCA1 or ATP10A. PMID 9070263, 11355874, 25947375. Closed in the default model.
- 1-Myristoylglycerophosphocholine [extracellular] => 1-Myristoylglycerophosphocholine [cytosol]. Transport of 1-Myristoylglycerophosphocholine, Vescicular, no gene assigned. PMID 10856719. Closed in the default model.
- ATP [cytosol] + H2O [cytosol] + 1-Pentadecanoylglycerophosphocholine, Sn1-Lpc (15:0) [cytosol] => ADP [cytosol] + H+ [cytosol] + Pi [cytosol] + 1-Pentadecanoylglycerophosphocholine, Sn1-Lpc (15:0) [extracellular]. Transport of 1-Pentadecanoylglycerophosphocholine, Sn1-Lpc (15:0) (EC 3.6.3.44, 3.6.3.1), encoded by ABCB4 or ATP8B1 or ATP8B2 or ABCA1 or ATP10A. PMID 9070263, 11355874, 25947375. Closed in the default model.
- 1-Pentadecanoylglycerophosphocholine, Sn1-Lpc (15:0) [extracellular] => 1-Pentadecanoylglycerophosphocholine, Sn1-Lpc (15:0) [cytosol]. Transport of 1-Pentadecanoylglycerophosphocholine, Sn1-Lpc (15:0), Vescicular, no gene assigned. PMID 10856719. Closed in the default model.
- ATP [cytosol] + H2O [cytosol] + 1-Octadeca-Trienoylglycerophosphocholine, Sn1-Lpc (18:3, Delta 9, 12, 15) [cytosol] => ADP [cytosol] + H+ [cytosol] + Pi [cytosol] + 1-Octadeca-Trienoylglycerophosphocholine, Sn1-Lpc (18:3, Delta 9, 12, 15) [extracellular]. Transport of 1-Octadeca-Trienoylglycerophosphocholine, Sn1-Lpc (18:3, Delta 9, 12, 15) (EC 3.6.3.44, 3.6.3.1), encoded by ABCB4 or ATP8B1 or ATP8B2 or ABCA1 or ATP10A. PMID 9070263, 11355874, 25947375. Closed in the default model.
- 1-Octadeca-Trienoylglycerophosphocholine, Sn1-Lpc (18:3, Delta 9, 12, 15) [extracellular] => 1-Octadeca-Trienoylglycerophosphocholine, Sn1-Lpc (18:3, Delta 9, 12, 15) [cytosol]. Transport of 1-Octadeca-Trienoylglycerophosphocholine, Sn1-Lpc (18:3, Delta 9, 12, 15), Vescicular, no gene assigned. PMID 10856719. Closed in the default model.
- ATP [cytosol] + H2O [cytosol] + 1-Octadeca-Trienoylglycerophosphocholine, Sn1-Lpc (18:3, Delta 6, 9, 12) [cytosol] => ADP [cytosol] + H+ [cytosol] + Pi [cytosol] + 1-Octadeca-Trienoylglycerophosphocholine, Sn1-Lpc (18:3, Delta 6, 9, 12) [extracellular]. Transport of 1-Octadeca-Trienoylglycerophosphocholine, Sn1-Lpc (18:3, Delta 6, 9, 12) (EC 3.6.3.44, 3.6.3.1), encoded by ABCB4 or ATP8B1 or ATP8B2 or ABCA1 or ATP10A. PMID 9070263, 11355874, 25947375. Closed in the default model.
- 1-Octadeca-Trienoylglycerophosphocholine, Sn1-Lpc (18:3, Delta 6, 9, 12) [extracellular] => 1-Octadeca-Trienoylglycerophosphocholine, Sn1-Lpc (18:3, Delta 6, 9, 12) [cytosol]. Transport of 1-Octadeca-Trienoylglycerophosphocholine, Sn1-Lpc (18:3, Delta 6, 9, 12), Vescicular, no gene assigned. PMID 10856719. Closed in the default model.
- ATP [cytosol] + H2O [cytosol] + 1-Nonadecanoylglycerophosphocholine, Sn1-Lpc (19:0) [cytosol] => ADP [cytosol] + H+ [cytosol] + Pi [cytosol] + 1-Nonadecanoylglycerophosphocholine, Sn1-Lpc (19:0) [extracellular]. Transport of 1-NoNADecanoylglycerophosphocholine, Sn1-Lpc (19:0) (EC 3.6.3.44, 3.6.3.1), encoded by ABCB4 or ATP8B1 or ATP8B2 or ABCA1 or ATP10A. PMID 9070263, 11355874, 25947375. Closed in the default model.
- 1-Nonadecanoylglycerophosphocholine, Sn1-Lpc (19:0) [extracellular] => 1-Nonadecanoylglycerophosphocholine, Sn1-Lpc (19:0) [cytosol]. Transport of 1-NoNADecanoylglycerophosphocholine, Sn1-Lpc (19:0), Vescicular (EC 3.6.3.44, 3.6.3.1), no gene assigned. PMID 10856719. Closed in the default model.
- ATP [cytosol] + H2O [cytosol] + 1-Eicosenoylglycerophosphocholine (Delta 11) ,Sn1-Lpc (20:1) [cytosol] => ADP [cytosol] + H+ [cytosol] + Pi [cytosol] + 1-Eicosenoylglycerophosphocholine (Delta 11) ,Sn1-Lpc (20:1) [extracellular]. Transport of 1-Eicosenoylglycerophosphocholine (Delta 11) , Sn1-Lpc (20:1) (EC 3.6.3.44, 3.6.3.1), encoded by ABCB4 or ATP8B1 or ATP8B2 or ABCA1 or ATP10A. PMID 9070263, 11355874, 25947375. Closed in the default model.
- 1-Eicosenoylglycerophosphocholine (Delta 11) ,Sn1-Lpc (20:1) [extracellular] => 1-Eicosenoylglycerophosphocholine (Delta 11) ,Sn1-Lpc (20:1) [cytosol]. Transport of 1-Eicosenoylglycerophosphocholine (Delta 11) , Sn1-Lpc (20:1), Vescicular (EC 3.6.3.44, 3.6.3.1), no gene assigned. PMID 10856719. Closed in the default model.
- ATP [cytosol] + H2O [cytosol] + 1-Dihomo-Linolenoylglycerophosphocholine (20:3, Delta 8, 11, 14), Lysopc A C20:3 [cytosol] => ADP [cytosol] + H+ [cytosol] + Pi [cytosol] + 1-Dihomo-Linolenoylglycerophosphocholine (20:3, Delta 8, 11, 14), Lysopc A C20:3 [extracellular]. Transport of 1-Dihomo-Linolenoylglycerophosphocholine (20:3, Delta 8, 11, 14), Lysopc A C20:3 (EC 3.6.3.44, 3.6.3.1), encoded by ABCB4 or ATP8B1 or ATP8B2 or ABCA1 or ATP10A. PMID 9070263, 11355874, 25947375. Closed in the default model.
- 1-Dihomo-Linolenoylglycerophosphocholine (20:3, Delta 8, 11, 14), Lysopc A C20:3 [extracellular] => 1-Dihomo-Linolenoylglycerophosphocholine (20:3, Delta 8, 11, 14), Lysopc A C20:3 [cytosol]. Transport of 1-Dihomo-Linolenoylglycerophosphocholine (20:3, Delta 8, 11, 14), Lysopc A C20:3, Vescicular (EC 3.6.3.44, 3.6.3.1), no gene assigned. PMID 10856719. Closed in the default model.
- ATP [cytosol] + H2O [cytosol] + 1-Eicosatetraenoylglycerophosphocholine (Delta 8, 11, 14, 17), Sn1-Lpc (20:4) [cytosol] => ADP [cytosol] + H+ [cytosol] + Pi [cytosol] + 1-Eicosatetraenoylglycerophosphocholine (Delta 8, 11, 14, 17), Sn1-Lpc (20:4) [extracellular]. Transport of 1-Eicosatetraenoylglycerophosphocholine (Delta 8, 11, 14, 17), Sn1-Lpc (20:4) (EC 3.6.3.44, 3.6.3.1), encoded by ABCB4 or ATP8B1 or ATP8B2 or ABCA1 or ATP10A. PMID 9070263, 11355874, 25947375. Closed in the default model.
- 1-Eicosatetraenoylglycerophosphocholine (Delta 8, 11, 14, 17), Sn1-Lpc (20:4) [extracellular] => 1-Eicosatetraenoylglycerophosphocholine (Delta 8, 11, 14, 17), Sn1-Lpc (20:4) [cytosol]. Transport of 1-Eicosatetraenoylglycerophosphocholine (Delta 8, 11, 14, 17), Sn1-Lpc (20:4), Vescicular (EC 3.6.3.44, 3.6.3.1), no gene assigned. PMID 10856719. Closed in the default model.
- ATP [cytosol] + H2O [cytosol] + 1-Eicosapentenoylglycerophosphocholine (Delta 5, 8, 11, 14, 17), Sn1-Lpc (20:5) [cytosol] => ADP [cytosol] + H+ [cytosol] + Pi [cytosol] + 1-Eicosapentenoylglycerophosphocholine (Delta 5, 8, 11, 14, 17), Sn1-Lpc (20:5) [extracellular]. Transport of 1-Eicosapentenoylglycerophosphocholine (Delta 5, 8, 11, 14, 17), Sn1-Lpc (20:5) (EC 3.6.3.44, 3.6.3.1), encoded by ABCB4 or ATP8B1 or ATP8B2 or ABCA1 or ATP10A. PMID 9070263, 11355874, 25947375. Closed in the default model.
- 1-Eicosapentenoylglycerophosphocholine (Delta 5, 8, 11, 14, 17), Sn1-Lpc (20:5) [extracellular] => 1-Eicosapentenoylglycerophosphocholine (Delta 5, 8, 11, 14, 17), Sn1-Lpc (20:5) [cytosol]. Transport of 1-Eicosapentenoylglycerophosphocholine (Delta 5, 8, 11, 14, 17), Sn1-Lpc (20:5), Vescicular (EC 3.6.3.44, 3.6.3.1), no gene assigned. PMID 10856719. Closed in the default model.
- ATP [cytosol] + H2O [cytosol] + 1-Docosatetraenoylglycerophosphocholine (Delta 7, 10, 13, 16), Sn1-Lpc (22:4) [cytosol] => ADP [cytosol] + H+ [cytosol] + Pi [cytosol] + 1-Docosatetraenoylglycerophosphocholine (Delta 7, 10, 13, 16), Sn1-Lpc (22:4) [extracellular]. Transport of 1-Docosatetraenoylglycerophosphocholine (Delta 7, 10, 13, 16), Sn1-Lpc (22:4) (EC 3.6.3.44, 3.6.3.1), encoded by ABCB4 or ATP8B1 or ATP8B2 or ABCA1 or ATP10A. PMID 9070263, 11355874, 25947375. Closed in the default model.
- 1-Docosatetraenoylglycerophosphocholine (Delta 7, 10, 13, 16), Sn1-Lpc (22:4) [extracellular] => 1-Docosatetraenoylglycerophosphocholine (Delta 7, 10, 13, 16), Sn1-Lpc (22:4) [cytosol]. Transport of 1-Docosatetraenoylglycerophosphocholine (Delta 7, 10, 13, 16), Sn1-Lpc (22:4), Vescicular (EC 3.6.3.44, 3.6.3.1), no gene assigned. PMID 10856719. Closed in the default model.
- ATP [cytosol] + H2O [cytosol] + 1-Docosapentenoylglycerophosphocholine (Delta 7, 10, 13, 16, 19), Sn1-Lpc (22:5)-W3 [cytosol] => ADP [cytosol] + H+ [cytosol] + Pi [cytosol] + 1-Docosapentenoylglycerophosphocholine (Delta 7, 10, 13, 16, 19), Sn1-Lpc (22:5)-W3 [extracellular]. Transport of 1-Docosapentenoylglycerophosphocholine (Delta 7, 10, 13, 16, 19), Sn1-Lpc (22:5)-W3 (EC 3.6.3.44, 3.6.3.1), encoded by ABCB4 or ATP8B1 or ATP8B2 or ABCA1 or ATP10A. PMID 9070263, 11355874, 25947375. Closed in the default model.